Taurine and hypotaurine metabolism in Levilactobacillus brevis
Subsystem of Lactobacillus brevis strain SF9B (Tjmoutinho/Lactobacillus), a genome-scale metabolic model of Levilactobacillus brevis. It holds 3 reactions and 4 genes.
The model file names no subsystems; reactions are grouped by the subsystem or pathway that their identifiers have in BiGG, VMH, KEGG or MetaCyc, so a group may be only a fragment of its pathway.

reaction | equation | compartment | EC | gene rule | PMID
ATP:acetate phosphotransferase | ATP + Acetate <=> ADP + Acetylphosphate | cytosol | 2.7.2.1, 2.7.2.15 | 1580_._169_._peg_._118 or 1580_._169_._peg_._494 | -
acetyl-CoA:phosphate acetyltransferase | Phosphate + Acetyl-CoA <=> CoA + Acetylphosphate | cytosol | 2.3.1.8 | 1580_._169_._peg_._2049 | -
L-arginine:taurine amidinotransferase | L-Arginine + Taurine <=> Ornithine + Taurocyamine | cytosol | 2.1.4.1 | 1580_._169_._peg_._1721 | -

Genes: 1580_._169_._peg_._118, 1580_._169_._peg_._494, 1580_._169_._peg_._1721, 1580_._169_._peg_._2049